AGORA2 Clostridium sp SY8519: Cholesterol metabolism
Organism: Clostridium sp SY8519
3 reactions and 3 genes.

- Dimethylallyl diphosphate + Isopentenyl diphosphate → Geranyl diphosphate + Diphosphate in the cytosol. Dimethylallyltranstransferase (EC 2.5.1.1), encoded by 1042156.7.peg.2552.
- Geranyl diphosphate + Isopentenyl diphosphate → Farnesyl diphosphate + Diphosphate in the cytosol. Geranyltranstransferase (EC 2.5.1.10), encoded by 1042156.7.peg.2552.
- Farnesyl diphosphate + Isopentenyl diphosphate → 2-trans,6-trans,10-trans-geranylgeranyl diphosphate(3-) + Diphosphate in the cytosol. Farnesyltranstransferase (EC 2.5.1.29), encoded by 1042156.7.peg.2435 or 1042156.7.peg.2509.

Genes: 1042156.7.peg.2552, 1042156.7.peg.2435, 1042156.7.peg.2509